One subsystem of EMBL GEMs Christensenella massiliensis Marseille P2438, a genome-scale metabolic model of Christensenella massiliensis Marseille P2438: 19 reactions and 31 genes.
The model file names no subsystems; reactions are grouped by the subsystem or pathway that their identifiers have in BiGG, VMH, KEGG or MetaCyc, so a group may be only a fragment of its pathway.

reaction | equation | compartment | EC | gene rule | PMID
Alcohol dehydrogenase (ethanol, NADP) | Ethanol + Nicotinamide adenine dinucleotide phosphate <-> Acetaldehyde + H+ + Nicotinamide adenine dinucleotide phosphate - reduced | cytosol | 1.1.1.1, 1.1.1.184, 1.1.1.2 | WP_079546102.1 or WP_079547150.1 or WP_079547808.1 | -
Enolase | D-Glycerate 2-phosphate <-> H2O + Phosphoenolpyruvate | cytosol | 4.2.1.11 | WP_079547226.1 | -
Pyruvate kinase | ADP + H+ + Phosphoenolpyruvate -> ATP + Pyruvate | cytosol | 2.7.1.40 | WP_079547614.1 | -
L-lactate dehydrogenase | L-Lactate + Nicotinamide adenine dinucleotide <-> H+ + Nicotinamide adenine dinucleotide - reduced + Pyruvate | cytosol | 1.1.1.27 | WP_079545449.1 | -
Hexokinase (D-glucose:ATP) | ATP + D-Glucose -> ADP + D-Glucose 6-phosphate + H+ | cytosol | 2.7.1.2 | WP_079545416.1 or WP_079545422.1 or WP_079547528.1 or WP_079547707.1 | -
Glucose-6-phosphate isomerase | D-Glucose 6-phosphate <-> D-Fructose 6-phosphate | cytosol | 5.3.1.9 | WP_079547200.1 | -
Phosphofructokinase | ATP + D-Fructose 6-phosphate -> ADP + D-Fructose 1,6-bisphosphate + H+ | cytosol | 2.7.1.11 | WP_079545896.1 or WP_079547714.1 | -
Fructose-bisphosphate aldolase | D-Fructose 1,6-bisphosphate <-> Dihydroxyacetone phosphate + Glyceraldehyde 3-phosphate | cytosol | 4.1.2.13 | WP_079545610.1 or WP_079546427.1 or WP_079547013.1 | -
Triose-phosphate isomerase | Dihydroxyacetone phosphate <-> Glyceraldehyde 3-phosphate | cytosol | 5.3.1.1 | WP_079545934.1 or WP_079545935.1 or WP_079546631.1 | -
Glyceraldehyde-3-phosphate dehydrogenase | Glyceraldehyde 3-phosphate + Nicotinamide adenine dinucleotide + Phosphate <-> 3-Phospho-D-glyceroyl phosphate + H+ + Nicotinamide adenine dinucleotide - reduced | cytosol | 1.2.1.59 | WP_079547772.1 | -
Phosphoglycerate kinase | 3-Phospho-D-glycerate + ATP <-> 3-Phospho-D-glyceroyl phosphate + ADP | cytosol | 2.7.2.3 | WP_079545935.1 | -
Fructose-bisphosphatase | D-Fructose 1,6-bisphosphate + H2O -> D-Fructose 6-phosphate + Phosphate | cytosol | 3.1.3.11 | WP_079546490.1 | -
PEPCK re | GTP + Oxaloacetate -> CO2 + GDP + Phosphoenolpyruvate | cytosol | 4.1.1.32 | WP_079546461.1 | -
Phosphoglycerate mutase | D-Glycerate 2-phosphate <-> 3-Phospho-D-glycerate | cytosol | 5.4.2.12 | WP_079545379.1 or WP_079545932.1 or WP_079547727.1 | -
1,4-alpha-glucan branching enzyme (glycogen -> bglycogen) | Glycogen -> Branching glycogen | cytosol | 2.4.1.18 | WP_079547201.1 | -
Glycogen phosphorylase | Branching glycogen + Phosphate -> D-Glucose 1-phosphate | cytosol | 2.4.1.1 | WP_079547207.1 | -
Glucose-1-phosphate adenylyltransferase | ATP + D-Glucose 1-phosphate + H+ -> ADPglucose + Diphosphate | cytosol | 2.7.7.27 | WP_079547202.1 or WP_079547203.1 or WP_079547303.1 | -
Glycogen synthase (ADPGlc) | ADPglucose -> ADP + Glycogen + H+ | cytosol | 2.4.1.21 | WP_079547204.1 | -
Glycogen phosphorylase | Glycogen + Phosphate -> D-Glucose 1-phosphate | cytosol | - | WP_079547201.1 or WP_079547207.1 | -

Subsystem: Glycolysis / Gluconeogenesis